One subsystem of Model Exported from COBRA Toolbox (mfondi/CDKL5_recombinant_production), a genome-scale metabolic model of an organism or community that the file does not name: 11 reactions and 9 genes.
The model file names no subsystems; reactions are grouped by the subsystem or pathway that their identifiers have in BiGG, VMH, KEGG or MetaCyc, so a group may be only a fragment of its pathway.

1. 2-Isopropylmalate hydro-lyase, EC 4.2.1.33
   2-Isopropylmalate <-> H2O + 2-Isopropylmaleate  (cytosol)
   Genes: COBRAProtein120 and COBRAProtein121

2. 3-Isopropylmalate hydro-lyase, EC 4.2.1.33
   3-Isopropylmalate <-> H2O + 2-Isopropylmaleate  (cytosol)
   Genes: COBRAProtein120 and COBRAProtein121

3. 3-Carboxy-3-hydroxy-4-methylpentanoate 3-methyl-2-oxobutanoate-lyase, EC 4.1.3.12
   CoA + H+ + 2-Isopropylmalate <-> H2O + Acetyl-CoA + 3-Methyl-2-oxobutanoate  (cytosol)
   Genes: COBRAProtein149

4. L-Valine:pyruvate aminotransferase, EC 2.6.1.66
   Pyruvate + L-Valine <-> L-Alanine + 3-Methyl-2-oxobutanoate  (cytosol)
   Genes: COBRAProtein249

5. (S)-2-Aceto-2-hydroxybutanoate:NADP+ oxidoreductase (isomerizing), EC 1.1.1.86
   2-Aceto-2-hydroxybutanoate <-> (R)-3-Hydroxy-3-methyl-2-oxopentanoate  (cytosol)
   Genes: COBRAProtein77

6. (R)-2,3-Dihydroxy-3-methylpentanoate:NADP+ oxidoreductase, EC 1.1.1.86
   NADP + 2,3-Dihydroxy-3-methylvalerate <-> NADPH + H+ + (R)-3-Hydroxy-3-methyl-2-oxopentanoate  (cytosol)
   Genes: COBRAProtein77

7. L-Isoleucine:NAD+ oxidoreductase(deaminating), EC 1.4.1.9
   H2O + NAD + L-Isoleucine <-> NADH + NH3 + H+ + 3MOP  (cytosol)
   Genes: COBRAProtein208

8. (R)-2,3-Dihydroxy-3-methylbutanoate:NADP+ oxidoreductase, EC 1.1.1.86
   NADP + 2,3-Dihydroxy-isovalerate <-> NADPH + H+ + 2-Oxo-3-hydroxyisovalerate  (cytosol)
   Genes: COBRAProtein77

9. (R)-2,3-Dihydroxy-3-methylpentanoate hydro-lyase, EC 4.2.1.9
   2,3-Dihydroxy-3-methylvalerate -> H2O + 3MOP  (cytosol)
   Genes: COBRAProtein356 or COBRAProtein357

10. 3-Isopropylmalate:NAD+ oxidoreductase, EC 1.1.1.85
   NAD + 3-Isopropylmalate <-> NADH + H+ + 2-isopropyl-3-oxosuccinate  (cytosol)
   Genes: COBRAProtein648

11. 2-Oxo-4-methyl-3-carboxypentanoate decarboxylation
   H+ + 2-isopropyl-3-oxosuccinate -> CO2 + 4MOP  (cytosol)
   Genes: none (spontaneous)

Genes: COBRAProtein120, COBRAProtein121, COBRAProtein149, COBRAProtein77, COBRAProtein208, COBRAProtein249, COBRAProtein356, COBRAProtein357, COBRAProtein648

Subsystem: Valine, leucine and isoleucine biosynthesis